Methane metabolism - Jeotgalibaca sp. MA1X17-3
KEGG pathway jem00680
Organism: Jeotgalibaca sp. MA1X17-3 (Prokaryotes > Bacteria > Bacilli > Jeotgalibaca)
Genes are placed on KEGG's reference pathway by orthology. The organism may not use every step.
Class: Metabolism > Energy metabolism

Reactions:
* Glycine => L-Serine. 5,10-Methylenetetrahydrofolate + Glycine + H2O <=> Tetrahydrofolate + L-Serine (R00945, EC 2.1.2.1). Catalysed by glycine hydroxymethyltransferase: LZ578_05460.
* 2-Phospho-D-glycerate <=> Phosphoenolpyruvate. 2-Phospho-D-glycerate <=> Phosphoenolpyruvate + H2O (R00658, EC 4.2.1.11). Catalysed by enolase 1/2/3: eno (LZ578_05560).
* Acetyl phosphate <=> Acetyl-CoA. Acetyl-CoA + Orthophosphate <=> CoA + Acetyl phosphate (R00230, EC 2.3.1.8). Catalysed by phosphate acetyltransferase: pta (LZ578_04770).
* Glycerone phosphate <=> D-Fructose 1,6-bisphosphate. D-Fructose 1,6-bisphosphate <=> Glycerone phosphate + D-Glyceraldehyde 3-phosphate (R01068, EC 4.1.2.13). Catalysed by fructose-bisphosphate aldolase, class I: LZ578_02735.
* D-Fructose 1,6-bisphosphate => D-Fructose 6-phosphate. D-Fructose 1,6-bisphosphate + H2O <=> D-Fructose 6-phosphate + Orthophosphate (R00762, EC 3.1.3.11). Catalysed by fructose-1,6-bisphosphatase III: LZ578_05600.
* D-Fructose 6-phosphate => D-Fructose 1,6-bisphosphate. ATP + D-Fructose 6-phosphate <=> ADP + D-Fructose 1,6-bisphosphate (R00756, EC 2.7.1.11). Catalysed by 6-phosphofructokinase 1: pfkA (LZ578_07485).
* 3-Phospho-D-glycerate => 3-Phosphonooxypyruvate. 3-Phospho-D-glycerate + NAD+ <=> 3-Phosphonooxypyruvate + NADH + H+ (R01513, EC 1.1.1.95). Catalysed by D-3-phosphoglycerate dehydrogenase / 2-oxoglutarate reductase: LZ578_05570.
* L-Serine => 5,10-Methylenetetrahydromethanopterin. L-Serine + 5,6,7,8-Tetrahydromethanopterin <=> 5,10-Methylenetetrahydromethanopterin + Glycine + H2O (R09099, EC 2.1.2.1). Catalysed by glycine hydroxymethyltransferase: LZ578_05460.
* 2-Phospho-D-glycerate <=> 3-Phospho-D-glycerate (R01518, EC 5.4.2.11, 5.4.2.12). Catalysed by 2,3-bisphosphoglycerate-dependent phosphoglycerate mutase: gpmA (LZ578_01170); 2,3-bisphosphoglycerate-independent phosphoglycerate mutase: gpmI (LZ578_05555).
* S-(Hydroxymethyl)glutathione => S-Formylglutathione. S-(Hydroxymethyl)glutathione + NAD+ <=> S-Formylglutathione + NADH + H+ (R06983, EC 1.1.1.284). Catalysed by S-(hydroxymethyl)glutathione dehydrogenase / alcohol dehydrogenase: LZ578_00040.
* S-Formylglutathione => Formate. S-Formylglutathione + H2O <=> Formate + Glutathione (R00527, EC 3.1.2.12). Catalysed by S-formylglutathione hydrolase: fghA (LZ578_00035).
